One subsystem of Rectum.out.p_ctg.gfa.seq.fa.len.linear.fa.bin.313 (ParkinsonLab/ChickenGIT_modeling), a genome-scale metabolic model of an organism or community that the file does not name: 20 reactions and 8 genes.

- H2O + ATP => ADP + Phosphate + H+ in the cytosol. ATP phosphohydrolase (protein-secreting) (EC 7.1.2.2, 3.6.3.14), encoded by (Rectum_out_p_ctg_gfa_seq_fa_len_linear_f_612636_614135 and Rectum_out_p_ctg_gfa_seq_fa_len_linear_f_615017_616399) or Rectum_out_p_ctg_gfa_seq_fa_len_linear_f_1537071_1535662 or Rectum_out_p_ctg_gfa_seq_fa_len_linear_f_178194_177514 or Rectum_out_p_ctg_gfa_seq_fa_len_linear_f_369933_368848.
- ATP + 2'-Deoxy-5-hydroxymethylcytidine-5'-diphosphate <=> ADP + 2'-Deoxy-5-hydroxymethylcytidine-5'-triphosphate in the cytosol. ATP:2'-deoxy-5-hydroxymethylcytidine-5'-diphosphate phosphotransferase (EC 2.7.4.6), no gene assigned.
- ATP + UDP <=> ADP + UTP in the cytosol. ATP:UDP phosphotransferase (EC 2.7.4.6), no gene assigned.
- ATP + GDP <=> ADP + GTP in the cytosol. ATP:GDP phosphotransferase (EC 2.7.4.6), no gene assigned.
- ATP + NDP <=> ADP + NTP in the cytosol. ATP:nucleoside-diphosphate phosphotransferase (EC 2.7.4.6), no gene assigned.
- ATP + CDP <=> ADP + CTP in the cytosol. ATP:CDP phosphotransferase (EC 2.7.4.6), no gene assigned.
- ATP + IDP <=> ADP + ITP in the cytosol. ATP:IDP phosphotransferase (EC 2.7.4.6), no gene assigned.
- ATP + H+ + dTMP <=> ADP + dTDP in the cytosol. ATP:dTMP phosphotransferase (EC 2.7.4.12, 2.7.4.13, 2.7.4.9), encoded by Rectum_out_p_ctg_gfa_seq_fa_len_linear_f_400396_401010.
- ATP + dTDP <=> ADP + TTP in the cytosol. ATP:dTDP phosphotransferase (EC 2.7.4.6), no gene assigned.
- ATP + H+ + dUMP <=> ADP + dUDP in the cytosol. ATP:dUMP phosphotransferase (EC 2.7.4.12, 2.7.4.13, 2.7.4.9), encoded by Rectum_out_p_ctg_gfa_seq_fa_len_linear_f_400396_401010.
- ATP + dUDP <=> ADP + dUTP in the cytosol. ATP:dUDP phosphotransferase (EC 2.7.4.6), no gene assigned.
- ATP + dIDP <=> ADP + dITP in the cytosol. ATP:dIDP phosphotransferase (EC 2.7.4.6), no gene assigned.
- ATP + dADP <=> ADP + dATP in the cytosol. ATP:dADP phosphotransferase (EC 2.7.4.6), no gene assigned.
- ATP + dGDP <=> ADP + dGTP in the cytosol. ATP:dGDP phosphotransferase (EC 2.7.4.6), no gene assigned.
- ATP + dCDP <=> ADP + dCTP in the cytosol. ATP:dCDP phosphotransferase (EC 2.7.4.6), no gene assigned.
- ADP + trdrd => H2O + dADP + trdox in the cytosol. 2'-Deoxyadenosine 5'-diphosphate:oxidized-thioredoxin 2'-oxidoreductase (EC 1.17.4.1), encoded by Rectum_out_p_ctg_gfa_seq_fa_len_linear_f_814744_816708 and Rectum_out_p_ctg_gfa_seq_fa_len_linear_f_816737_817768.
- H2O + trdox + 2'-Deoxyribonucleoside diphosphate <=> trdrd + Ribonucleoside diphosphate in the cytosol. 2'-Deoxyribonucleoside diphosphate:oxidized-thioredoxin 2'-oxidoreductase (EC 1.17.4.1), encoded by Rectum_out_p_ctg_gfa_seq_fa_len_linear_f_814744_816708 and Rectum_out_p_ctg_gfa_seq_fa_len_linear_f_816737_817768.
- GDP + trdrd => H2O + dGDP + trdox in the cytosol. 2'-Deoxyguanosine 5'-diphosphate:oxidized-thioredoxin 2'-oxidoreductase (EC 1.17.4.1), encoded by Rectum_out_p_ctg_gfa_seq_fa_len_linear_f_814744_816708 and Rectum_out_p_ctg_gfa_seq_fa_len_linear_f_816737_817768.
- UDP + trdrd => H2O + dUDP + trdox in the cytosol. 2'-Deoxyuridine 5'-diphosphate:oxidized-thioredoxin 2'-oxidoreductase (EC 1.17.4.1), encoded by Rectum_out_p_ctg_gfa_seq_fa_len_linear_f_814744_816708 and Rectum_out_p_ctg_gfa_seq_fa_len_linear_f_816737_817768.
- CDP + trdrd => H2O + dCDP + trdox in the cytosol. 2'-Deoxycytidine diphosphate:oxidized-thioredoxin 2'-oxidoreductase (EC 1.17.4.1), encoded by Rectum_out_p_ctg_gfa_seq_fa_len_linear_f_814744_816708 and Rectum_out_p_ctg_gfa_seq_fa_len_linear_f_816737_817768.

Genes: Rectum_out_p_ctg_gfa_seq_fa_len_linear_f_612636_614135, Rectum_out_p_ctg_gfa_seq_fa_len_linear_f_615017_616399, Rectum_out_p_ctg_gfa_seq_fa_len_linear_f_1537071_1535662, Rectum_out_p_ctg_gfa_seq_fa_len_linear_f_178194_177514, Rectum_out_p_ctg_gfa_seq_fa_len_linear_f_369933_368848, Rectum_out_p_ctg_gfa_seq_fa_len_linear_f_400396_401010, Rectum_out_p_ctg_gfa_seq_fa_len_linear_f_814744_816708, Rectum_out_p_ctg_gfa_seq_fa_len_linear_f_816737_817768

Subsystem: pyrimidine deoxyribonucleotides de novo biosynthesis I